# Cardiolipin Biosynthesis CL(12:0/16:1(11Z)/16:1(9Z)/24:0) (SMP0006521, PW007319)

Organism: Saccharomyces cerevisiae
Category: Metabolite Pathway / Metabolic

## Summary
The biosynthesis of cardiolipin (CL) begins in the endoplasmic reticulum. Glycerone phosphate interacts with an NADPH resulting in the release of NADP and glycerol 3-phosphate. Glycerol 3-phosphate reacts with glycerol-3-phosphate O-acyltransferase resulting in the release of 1-acyl-sn-glycerol 3-phosphate (lysophosphatidic acid or LysoPA). The resulting compound reacts with an acyl-CoA via lysophosphatidate acyltransferase, resulting in the release of a phosphatidic acid (PA or 1,2-diacyl-sn-glycerol 3-phosphate). Phosphatidic acid is transported to the mitochondrial outer membrane. Once in, it gets transported into the mitochondrial inner membrane. The phosphatidic acid reacts with cytidine triphosphate through a phosphatidate cytidyltransferase resulting in the release of a CDP-diacylglycerol (CDP-DG). The resulting compound reacts with a glycerol 3-phosphate through a CDP-diacylglycerol-glycerol-3-phosphate 3-phosphatidyltransferase resulting in the release of cytidine monophosphate and phosphatidylglycerophosphate (PGP). PGP reacts with phosphatidylglycerophosphatase GEP4 resulting in the release of phosphatidylglycerol (PG). PG reacts with a CDP-DG through a cardiolipin synthase resulting in the release of CL and cytidine monophosphate. Cardiolipin remodelling begins with the removal of an acyl chain to form 1-monolysocardiolipin (1-MLCL) via the lipase Cld1p. This is followed by the enzyme Taz1p transferring an acyl chain from a phospholipid (e.g. phosphatidylcholine) to reform cardiolipin.

## Steps
1. Hydrogen Ion + Glycerone phosphate + NADPH => NADP + Glycerol 3-phosphate
2. (2E)-Hexadecenoyl-CoA + Glycerol 3-phosphate => Coenzyme A + 1-palmitoylglycerol 3-phosphate; catalysed by Glycerol-3-phosphate O-acyltransferase (GPT2, SCT1)
3. Palmityl-CoA + 1-palmitoylglycerol 3-phosphate => Coenzyme A + PA(12:0/16:1(11Z)); catalysed by oleoyl-CoA: lysophosphatidate acyltransferase (LOA1, ALE1, TGL4, SLC1, TGL5)
4. Transport: PA(12:0/16:1(11Z)) [Mitochondrial Outer Membrane] => PA(12:0/16:1(11Z)) [Inner Membrane]; transporter: Ups1/Mdm35p heterodimer (UPS1, MDM35)
5. Transport: PA(12:0/16:1(11Z)) [Endoplasmic Reticulum] => PA(12:0/16:1(11Z)) [Mitochondrial Outer Membrane]; transporter: ERMES COMPLEX (MMM1, MDM12, MDM10, MDM34)
6. Cytidine triphosphate + Hydrogen Ion + PA(12:0/16:1(11Z)) => Pyrophosphate + CDP-DG(12:0/16:1(11Z)); catalysed by Phosphatidate cytidylyltransferase (CDS1, TAM41); EC 2.7.7.41
7. Glycerol 3-phosphate + CDP-DG(12:0/16:1(11Z)) => Cytidine monophosphate + PGP(16:0/16:0) + Hydrogen Ion; catalysed by CDP-diacylglycerol--glycerol-3-phosphate 3-phosphatidyltransferase (PGS1); EC 2.7.8.5
8. Water + PGP(16:0/16:0) => PG(16:0/16:0) + Phosphate; catalysed by Phosphatidylglycerophosphatase GEP4, mitochondrial (GEP4); EC 3.1.3.27
9. PG(16:0/16:0) + CDP-DG(16:1(9Z)/24:0) => Cytidine monophosphate + Hydrogen Ion + CL(12:0/16:1(11Z)/16:1(9Z)/24:0); catalysed by Cardiolipin synthase (CMP-forming) (CRD1); EC 2.7.8.41
10. CL(12:0/16:1(11Z)/16:1(9Z)/24:0) => CL(12:0/16:1(11Z)/16:1(9Z)/24:0) (the change is not specified)
11. CL(12:0/16:1(11Z)/16:1(9Z)/24:0) => 1-MLCL(0:0/16:0/16:0/16:0); catalysed by lipase Cldp1 (CENPK1137D_3078)
12. 1-MLCL(0:0/16:0/16:0/16:0) => 2-MLCL(16:0/16:0/16:0/0:0)
13. 2-MLCL(16:0/16:0/16:0/0:0) => 2-MLCL(16:0/16:0/16:0/0:0) (the change is not specified)
14. 2-MLCL(16:0/16:0/16:0/0:0) => CL(12:0/16:1(11Z)/16:1(9Z)/24:0); catalysed by transacylase Taz1p (CENPK1137D_1833)

## Proteins
Glycerol-3-phosphate O-acyltransferase 2 (GPT2, P36148); Glycerol-3-phosphate O-acyltransferase 1 (SCT1, P32784); acyl-CoA:lyso-phospholipid acyltransferase (ALE1, Q08548); Probable 1-acyl-sn-glycerol-3-phosphate acyltransferase (SLC1, P33333); Lipase 4 (TGL4, P36165); Lysophosphatidic acid:oleoyl-CoA acyltransferase 1 (LOA1, Q06508); Lipase 5 (TGL5, Q12043); CDP-diacylglycerol--glycerol-3-phosphate 3-phosphatidyltransferase (PGS1, P25578); Phosphatidate cytidylyltransferase, mitochondrial (TAM41, P53230); Phosphatidylglycerophosphatase GEP4, mitochondrial (GEP4, P38812); Protein UPS1, mitochondrial (UPS1, Q05776); Mitochondrial distribution and morphology protein 34 (MDM34, P53083); Phosphatidate cytidylyltransferase (CDS1, P38221); Mitochondrial distribution and morphology protein 35 (MDM35, O60200); Maintenance of mitochondrial morphology protein 1 (MMM1, P41800); Mitochondrial distribution and morphology protein 10 (MDM10, P18409); Mitochondrial distribution and morphology protein 12 (MDM12, Q92328); Cardiolipin synthase (CMP-forming) (CRD1, Q07560); lipase Cldp1 (CENPK1137D_3078, N1P9W4); transacylase Taz1p (CENPK1137D_1833, N1NWI7)

## Metabolites
(2E)-Hexadecenoyl-CoA; 1-MLCL(0:0/16:0/16:0/16:0); 1-palmitoylglycerol 3-phosphate; 2-MLCL(16:0/16:0/16:0/0:0); CDP-DG(12:0/16:1(11Z)); CDP-DG(16:1(9Z)/24:0); CL(12:0/16:1(11Z)/16:1(9Z)/24:0); Coenzyme A; Cytidine monophosphate; Cytidine triphosphate; Glycerol 3-phosphate; Glycerone phosphate; Hydrogen Ion; NADP; NADPH; PA(12:0/16:1(11Z)); PG(16:0/16:0); PGP(16:0/16:0); Palmityl-CoA; Phosphate; Pyrophosphate; Water

## References
PMID 8196651, PMID 7961476, PMID 15210723, PMID 7476212, PMID 8789261, PMID 9169874, PMID 11544256, PMID 8196765, PMID 24374639, PMID 7608137, PMID 1332308, PMID 8972579, PMID 8203164